One subsystem of 170573.5 (emmamglass/ProbioticsAndWomensHealth), a genome-scale metabolic model of Staphylococcus pettenkoferi: 11 reactions and 18 genes.
The model file names no subsystems; reactions are grouped by the subsystem or pathway that their identifiers have in BiGG, VMH, KEGG or MetaCyc, so a group may be only a fragment of its pathway.
The model names genes by KEGG entries, such as spet:CEP67_06445. These are probably homologs, not this organism's own genes.

1. N-Succinyl-LL-2,6-diaminoheptanedioate amidohydrolase, EC 3.5.1.18
   N-Succinyl-L-2,6-diaminopimelate + H2O <=> LL-2,6-Diaminopimelate + Succinate  (cytosol)
   Genes: spet:CEP67_06445 or spet:CEP67_06540 or spet:CEP67_07090 or spet:CEP67_03195

2. N6-Acetyl-LL-2,6-diaminoheptanedioate amidohydrolase, EC 3.5.1.47
   N-acetyl-LL-2,6-diaminopimelate + H2O <=> LL-2,6-Diaminopimelate + Acetate  (cytosol)
   Genes: roc:HF520_15070

3. LL-2,6-Diaminoheptanedioate 2-epimerase, EC 5.1.1.7
   LL-2,6-Diaminopimelate <=> meso-2,6-Diaminopimelate  (cytosol)

4. DAP-decarboxylase, EC 4.1.1.20
   meso-2,6-Diaminopimelate + H+ => L-Lysine + CO2  (cytosol)
   Genes: spet:CEP67_01590 or pso:PSYCG_06720

5. Udp-N-Acetylmuramoyl-L-Alanyl-D-Glutamate:(L)-Meso-2,6-Diaminoheptanedioate Gamma-Ligase (Adp-Forming), EC 6.3.2.13
   ATP + meso-2,6-Diaminopimelate + UDP-N-acetylmuramoyl-L-alanyl-D-glutamate => UDP-N-acetylmuramoyl-L-alanyl-D-gamma-glutamyl-meso-2-6-diaminopimelate + ADP + Phosphate + H+  (cytosol)

6. UDP-N-acetylmuramoyl-L-alanyl-D-glutamyl-meso-2,6-diaminopimeloyl-D-alanyl-D-alanine synthetase, EC 6.3.2.10, 6.3.2.15
   UDP-N-acetylmuramoyl-L-alanyl-D-gamma-glutamyl-meso-2-6-diaminopimelate + ATP + Ala-Ala <=> UDP-N-acetylmuramoyl-L-alanyl-D-glutamyl-6-carboxy-L-lysyl-D-alanyl- D-alanine + ADP + Phosphate + H+  (cytosol)
   Genes: spet:CEP67_04395 or smus:C7J88_06845 or slac:SKTS_14590 or hmo:HM1_1592 or lgy:T479_09385 or halk:CUU95_12670

7. Acetyl-L,L-diaminopimelate aminotransferase, EC 2.6.1.-
   N-acetyl-LL-2,6-diaminopimelate + 2-Oxoglutarate <=> L-2-Acetamido-6-oxopimelate + L-Glutamate  (cytosol)
   Genes: spet:CEP67_00060

8. 2-Aminoadipic Aminotransferase, EC 2.6.1.39
   L-2-Aminoadipate + 2-Oxoglutarate <=> 2-Oxoadipate + L-Glutamate  (cytosol)
   Genes: ctm:Cabther_A1999 or cad:Curi_c14420

9. Acetyl-CoA:L-2,3,4,5-tetrahydrodipicolinate N2-acetyltransferase, EC 2.3.1.89
   tetrahydrodipicolinate + H2O + Acetyl-CoA <=> L-2-Acetamido-6-oxopimelate + CoA  (cytosol)
   Genes: spet:CEP67_01575

10. (S)-2,3,4,5-tetrahydropyridine-2,6-dicarboxylate:NAD(P)+ oxidoreductase, EC 1.3.1.26
   NAD + tetrahydrodipicolinate <=> Dihydrodipicolinate + NADH + H+  (cytosol)
   Genes: spet:CEP67_01570

11. (S)-2,3,4,5-tetrahydropyridine-2,6-dicarboxylate:NAD(P)+ oxidoreductase, EC 1.3.1.26
   NADP + tetrahydrodipicolinate <=> NADPH + H+ + Dihydrodipicolinate  (cytosol)
   Genes: spet:CEP67_01570

Genes: spet:CEP67_06445, spet:CEP67_06540, spet:CEP67_07090, spet:CEP67_03195, spet:CEP67_00060, ctm:Cabther_A1999, cad:Curi_c14420, spet:CEP67_04395, smus:C7J88_06845, slac:SKTS_14590, hmo:HM1_1592, lgy:T479_09385, halk:CUU95_12670, roc:HF520_15070, spet:CEP67_01590, pso:PSYCG_06720, spet:CEP67_01575, spet:CEP67_01570

Subsystem: Lysine biosynthesis